Pathway: Metabolic pathways - Pseudomonas lijiangensis (part 7 of 9)
KEGG pathway plij01100
Organism: Pseudomonas lijiangensis (Prokaryotes > Bacteria > other Gammaproteobacteria > Pseudomonas)
The steps and any description are KEGG's general ones. This genome's genes are matched to them by orthology.

[Further reactions]
- alpha-Aminopropiononitrile <=> Alanine. alpha-Aminopropiononitrile + 2 H2O <=> Alanine + Ammonia (R03542, EC 3.5.5.1). Catalysed by nitrilase: KQP88_11770.
- gamma-Amino-gamma-cyanobutanoate <=> Glutamate. gamma-Amino-gamma-cyanobutanoate + 2 H2O <=> Glutamate + Ammonia (R01887, EC 3.5.5.1). Catalysed by nitrilase: KQP88_11770.
- L-Aspartate <=> D-Aspartate (R00491, EC 5.1.1.13). Catalysed by aspartate racemase: KQP88_09670.
- Oxaloacetate <=> Pyruvate. Oxaloacetate <=> Pyruvate + CO2 (R00217, EC 4.1.1.112). Catalysed by oxaloacetate decarboxylase: KQP88_05570.
- Acetate <=> Acetyl adenylate. ATP + Acetate <=> Diphosphate + Acetyl adenylate (R00316, EC 6.2.1.1). Catalysed by acetyl-CoA synthetase: acs.
- Acetyl adenylate <=> Acetyl-CoA. Acetyl adenylate + CoA <=> AMP + Acetyl-CoA (R00236, EC 6.2.1.1). Catalysed by acetyl-CoA synthetase: acs.
- Acetaldehyde <=> Acetate. Acetaldehyde + NAD+ + H2O <=> Acetate + NADH + H+ (R00710, EC 1.2.1.3). Catalysed by aldehyde dehydrogenase (NAD+): KQP88_06810, KQP88_23865.
- Acetaldehyde <=> Acetate. Acetaldehyde + NADP+ + H2O <=> Acetate + NADPH + H+ (R00711, EC 1.2.1.-). Catalysed by aldehyde dehydrogenase: KQP88_21360.
- D-Ribose 1,5-bisphosphate <=> 5-Phospho-alpha-D-ribose 1-diphosphate. D-Ribose 1,5-bisphosphate + ATP <=> 5-Phospho-alpha-D-ribose 1-diphosphate + ADP (R06836, EC 2.7.4.23). Catalysed by ribose 1,5-bisphosphokinase: phnN (KQP88_09565).
- Pyruvate <=> Acetyl-CoA. Pyruvate + CoA + NAD+ <=> Acetyl-CoA + CO2 + NADH + H+ (R00209, EC 1.2.1.104). Catalysed by pyruvate dehydrogenase E1 component: aceE (KQP88_02490); dihydrolipoyl dehydrogenase: lpdA; pyruvate dehydrogenase E2 component (dihydrolipoyllysine-residue acetyltransferase): aceF (KQP88_02485).
- Pyruvate <=> (R)-Lactate. (R)-Lactate + Acceptor <=> Pyruvate + Reduced acceptor (R00297, EC 1.1.99.6). Catalysed by D-lactate dehydrogenase: KQP88_03685.
- Pyruvate <=> (R)-Lactate. (R)-Lactate + NAD+ <=> Pyruvate + NADH + H+ (R00704, EC 1.1.1.28). Catalysed by D-lactate dehydrogenase: KQP88_18040.
- Pyruvate <=> L-Cysteine. L-Cysteine + H2O <=> Hydrogen sulfide + Pyruvate + Ammonia (R00782, EC 4.4.1.13). Catalysed by cysteine-S-conjugate beta-lyase: metC.
- L-Cystine <=> Thiocysteine. L-Cystine + H2O <=> Pyruvate + Ammonia + Thiocysteine (R02408, EC 4.4.1.13). Catalysed by cysteine-S-conjugate beta-lyase: metC.
- L-Cysteate <=> 3-Sulfopyruvate. L-Cysteate + 2-Oxoglutarate <=> 3-Sulfopyruvate + L-Glutamate (R02433, EC 2.6.1.1). Catalysed by aspartate aminotransferase: KQP88_11635, KQP88_13645.
- D-Alanine <=> D-Alanyl-D-alanine. ATP + 2 D-Alanine <=> ADP + Orthophosphate + D-Alanyl-D-alanine (R01150, EC 6.3.2.4). Catalysed by D-alanine-D-alanine ligase: ddlA (KQP88_18940), KQP88_19985.
- Pyruvate <=> Mercaptopyruvate. Mercaptopyruvate + Thioredoxin <=> Hydrogen sulfide + Pyruvate + Thioredoxin disulfide (R03105, EC 2.8.1.2). Catalysed by thiosulfate/3-mercaptopyruvate sulfurtransferase: KQP88_01860.
- D-Cysteine <=> Pyruvate. D-Cysteine + H2O <=> Hydrogen sulfide + Ammonia + Pyruvate (R01874, EC 4.4.1.15). Catalysed by D-cysteine desulfhydrase: KQP88_01700.
- 3-Sulfinylpyruvate <=> 3-Sulfino-L-alanine. 3-Sulfino-L-alanine + 2-Oxoglutarate <=> 3-Sulfinylpyruvate + L-Glutamate (R02619, EC 2.6.1.1). Catalysed by aspartate aminotransferase: KQP88_11635, KQP88_13645.
- L-Cysteine + [Enzyme]-cysteine <=> [Enzyme]-S-sulfanylcysteine. [Enzyme]-cysteine + L-Cysteine <=> [Enzyme]-S-sulfanylcysteine + L-Alanine (R07460, EC 2.8.1.7). Catalysed by cysteine desulfurase: KQP88_05475, KQP88_08660.
- Mercaptopyruvate <=> L-Cysteine. L-Cysteine + 2-Oxoglutarate <=> Mercaptopyruvate + Glutamate (R00896, EC 2.6.1.1). Catalysed by aspartate aminotransferase: KQP88_11635, KQP88_13645.
- Phosphoenolpyruvate <=> Pyruvate. Nucleoside triphosphate + Pyruvate <=> NDP + Phosphoenolpyruvate (R02320, EC 2.7.1.40). Catalysed by pyruvate kinase: pyk.
- Oxaloacetate <=> L-Aspartate. L-Aspartate + H2O + Oxygen <=> Oxaloacetate + Ammonia + Hydrogen peroxide (R00357, EC 1.4.3.16). Catalysed by L-aspartate oxidase: nadB.
- Glyoxylate <=> Glycolate. Glycolate + NAD+ <=> Glyoxylate + NADH + H+ (R00717, EC 1.1.1.29). Catalysed by glycerate dehydrogenase: KQP88_04450.
- 2-Oxoglutarate <=> Succinyl-CoA. 2-Oxoglutarate + CoA + NAD+ <=> Succinyl-CoA + CO2 + NADH + H+ (R08549, EC 1.2.1.105). Catalysed by 2-oxoglutarate dehydrogenase E1 component: KQP88_14540; dihydrolipoyl dehydrogenase: lpdA; 2-oxoglutarate dehydrogenase E2 component (dihydrolipoamide succinyltransferase): odhB.
- D-Glutamate <=> D-Glutamine. D-Glutamine + H2O <=> D-Glutamate + Ammonia (R01579, EC 3.5.1.2). Catalysed by glutaminase: glsB.
- 5'-Methylthioadenosine <=> 5'-S-Methyl-5'-thioinosine. 5'-Methylthioadenosine + H2O <=> 5'-S-Methyl-5'-thioinosine + Ammonia (R09660, EC 3.5.4.31). Catalysed by 5-methylthioadenosine/S-adenosylhomocysteine deaminase: KQP88_17790.
- 5'-S-Methyl-5'-thioinosine <=> S-Methyl-5-thio-D-ribose 1-phosphate. 5'-S-Methyl-5'-thioinosine + Orthophosphate <=> Hypoxanthine + S-Methyl-5-thio-D-ribose 1-phosphate (R09668, EC 2.4.2.44). Catalysed by 5'-methylthioinosine phosphorylase: KQP88_15090.
- 2-Methylpropanoyl-CoA <=> 2-Methylprop-2-enoyl-CoA. 2-Methylpropanoyl-CoA + Acceptor <=> 2-Methylprop-2-enoyl-CoA + Reduced acceptor (R02661, EC 1.3.8.7). Catalysed by acyl-CoA dehydrogenase: KQP88_11850.
- 2-Methylprop-2-enoyl-CoA <=> (S)-3-Hydroxyisobutyryl-CoA. 2-Methylprop-2-enoyl-CoA + H2O <=> (S)-3-Hydroxyisobutyryl-CoA (R04224, EC 4.2.1.17). Catalysed by enoyl-CoA hydratase: KQP88_11785; 3-hydroxyacyl-CoA dehydrogenase / enoyl-CoA hydratase / 3-hydroxybutyryl-CoA epimerase / enoyl-CoA isomerase: fadB.
- (S)-3-Hydroxyisobutyrate <=> (S)-Methylmalonate semialdehyde. (S)-3-Hydroxyisobutyrate + NAD+ <=> (S)-Methylmalonate semialdehyde + NADH + H+ (R05066, EC 1.1.1.31). Catalysed by 3-hydroxyisobutyrate dehydrogenase: mmsB (KQP88_03340), KQP88_06805.
- (S)-Methylmalonate semialdehyde <=> Propanoyl-CoA. (S)-Methylmalonate semialdehyde + CoA + NAD+ <=> Propanoyl-CoA + CO2 + NADH + H+ (R00935, EC 1.2.1.27). Catalysed by malonate-semialdehyde dehydrogenase (acetylating) / methylmalonate-semialdehyde dehydrogenase: KQP88_03290, KQP88_08385.
- (S)-Methylmalonate semialdehyde <=> Methylmalonate. (S)-Methylmalonate semialdehyde + NAD+ + H2O <=> Methylmalonate + NADH + H+ (R03869, EC 1.2.1.3). Catalysed by aldehyde dehydrogenase (NAD+): KQP88_06810, KQP88_23865.
- (S)-Methylmalonate semialdehyde <=> L-3-Aminoisobutanoate. L-Alanine + (S)-Methylmalonate semialdehyde <=> Pyruvate + L-3-Aminoisobutanoate (R04187, EC 2.6.1.18). Catalysed by beta-alanine--pyruvate transaminase: KQP88_03285.
- (S)-Methylmalonate semialdehyde <=> L-3-Aminoisobutanoate. L-3-Aminoisobutanoate + 2-Oxoglutarate <=> (S)-Methylmalonate semialdehyde + L-Glutamate (R04188, EC 2.6.1.22). Catalysed by 4-aminobutyrate aminotransferase / (S)-3-amino-2-methylpropionate transaminase / 5-aminovalerate transaminase: gabT.
- 2-Methylpropanoyl-CoA <=> [Dihydrolipoyllysine-residue (2-methylpropanoyl)transferase] S-(2-methylpropanoyl)dihydrolipoyllysine. 2-Methylpropanoyl-CoA + Enzyme N6-(dihydrolipoyl)lysine <=> CoA + [Dihydrolipoyllysine-residue (2-methylpropanoyl)transferase] S-(2-methylpropanoyl)dihydrolipoyllysine (R02662, EC 2.3.1.168). Catalysed by 2-oxoisovalerate dehydrogenase E2 component (dihydrolipoyl transacylase): KQP88_04595.
- D-Phenylalanine <=> Phenylpyruvate. D-Phenylalanine + H2O + Quinone <=> Phenylpyruvate + Ammonia + Hydroquinone (R01374, EC 1.4.5.1). Catalysed by D-amino-acid dehydrogenase: dadA (KQP88_00815).
- Phenylpyruvate <=> 2-Hydroxyphenylacetate. Phenylpyruvate + Oxygen <=> 2-Hydroxyphenylacetate + CO2 (R01372, EC 1.13.11.27). Catalysed by 4-hydroxyphenylpyruvate dioxygenase: hppD.
- 2-Phenylacetamide <=> Phenylacetic acid. 2-Phenylacetamide + H2O <=> Phenylacetic acid + Ammonia (R02540, EC 3.5.1.4). Catalysed by amidase: KQP88_09600.
- L-Phenylalanine <=> 2-Phenylacetamide. L-Phenylalanine + Oxygen <=> 2-Phenylacetamide + CO2 (R00698, EC 1.11.1.21). Catalysed by catalase-peroxidase: katG (KQP88_13715).
- L-Phenylalanine <=> L-Tyrosine. Tetrahydrobiopterin + L-Phenylalanine + Oxygen <=> Dihydrobiopterin + L-Tyrosine + H2O (R01795, EC 1.14.16.1). Catalysed by phenylalanine-4-hydroxylase: phhA (KQP88_06545).
- Mandelonitrile <=> Prunasin. Prunasin + H2O <=> Mandelonitrile + D-Glucose (R02558, EC 3.2.1.21). Catalysed by beta-glucosidase: KQP88_09275, KQP88_12925, bglX (KQP88_19370).
- Prunasin <=> Amygdalin. Prunasin + D-Glucose <=> Amygdalin + H2O (R02985, EC 3.2.1.21). Catalysed by beta-glucosidase: KQP88_09275, KQP88_12925, bglX.
- Quercetin <=> Isoquercitrin. Isoquercitrin + H2O <=> Quercetin + beta-D-Glucose (R13065, EC 3.2.1.21). Catalysed by beta-glucosidase: KQP88_09275, KQP88_12925, bglX.
- 4-Coumaryl alcohol <=> p-Hydroxyphenyl lignin (R04007, EC 1.11.1.21). Catalysed by catalase-peroxidase: katG.
- Coniferyl alcohol <=> Guaiacyl lignin (R02596, EC 1.11.1.21). Catalysed by catalase-peroxidase: katG.
- Sinapyl alcohol <=> Syringyl lignin (R03919, EC 1.11.1.21). Catalysed by catalase-peroxidase: katG.
- Itaconate <=> Itaconyl-CoA. ATP + Itaconate + CoA <=> ADP + Orthophosphate + Itaconyl-CoA (R02404, EC 6.2.1.5). Catalysed by succinyl-CoA synthetase alpha subunit: sucD; succinyl-CoA synthetase beta subunit: sucC.
- 2-Deoxy-5-keto-D-gluconic acid 6-phosphate <=> 2-Deoxy-5-keto-D-gluconic acid. 2-Deoxy-5-keto-D-gluconic acid + ATP <=> 2-Deoxy-5-keto-D-gluconic acid 6-phosphate + ADP (R05661, EC 2.7.1.92). Catalysed by 5-dehydro-2-deoxygluconokinase: iolC (KQP88_08370).
- GTP <=> GMP. GTP + H2O <=> GMP + Diphosphate (R00426, EC 3.6.1.9). Catalysed by nucleoside triphosphate diphosphatase: mazG.
- GTP <=> Guanosine 3'-diphosphate 5'-triphosphate. ATP + GTP <=> AMP + Guanosine 3'-diphosphate 5'-triphosphate (R00429, EC 2.7.6.5). Catalysed by GTP pyrophosphokinase: relA (KQP88_18020); GTP diphosphokinase / guanosine-3',5'-bis(diphosphate) 3'-diphosphatase: spoT (KQP88_00525).
- Guanosine 3'-diphosphate 5'-triphosphate <=> Guanosine 3',5'-bis(diphosphate). Guanosine 3'-diphosphate 5'-triphosphate + H2O <=> Guanosine 3',5'-bis(diphosphate) + Orthophosphate (R03409, EC 3.6.1.11, 3.6.1.40). Catalysed by exopolyphosphatase / guanosine-5'-triphosphate,3'-diphosphate pyrophosphatase: ppx (KQP88_01120).
- Guanosine 3',5'-bis(diphosphate) <=> GDP. Guanosine 3',5'-bis(diphosphate) + H2O <=> GDP + Diphosphate (R00336, EC 3.1.7.2). Catalysed by GTP diphosphokinase / guanosine-3',5'-bis(diphosphate) 3'-diphosphatase: spoT.
- GDP <=> GTP. GTP + Pyruvate <=> GDP + Phosphoenolpyruvate (R00430, EC 2.7.1.40). Catalysed by pyruvate kinase: pyk.
- GTP <=> 3',5'-Cyclic GMP. GTP <=> 3',5'-Cyclic GMP + Diphosphate (R00434, EC 4.6.1.1). Catalysed by adenylate cyclase, class 1: KQP88_00985.
- Guanine <=> GMP. GMP + Diphosphate <=> Guanine + 5-Phospho-alpha-D-ribose 1-diphosphate (R01229, EC 2.4.2.22, 2.4.2.8). Catalysed by hypoxanthine phosphoribosyltransferase: KQP88_04365; xanthine phosphoribosyltransferase: KQP88_00860.
- Xanthine <=> Xanthosine 5'-phosphate. Xanthosine 5'-phosphate + Diphosphate <=> Xanthine + 5-Phospho-alpha-D-ribose 1-diphosphate (R02142, EC 2.4.2.22, 2.4.2.8). Catalysed by hypoxanthine phosphoribosyltransferase: KQP88_04365; xanthine phosphoribosyltransferase: KQP88_00860.
- Xanthosine 5'-phosphate <=> Xanthosine. Xanthosine 5'-phosphate + H2O <=> Xanthosine + Orthophosphate (R02719, EC 3.1.3.5). Catalysed by 5'-nucleotidase: KQP88_14265; 5'/3'-nucleotidase: surE.
- Xanthosine <=> Xanthine. Xanthosine + Orthophosphate <=> Xanthine + alpha-D-Ribose 1-phosphate (R02297, EC 2.4.2.1). Catalysed by purine/pyrimidine-nucleoside phosphorylase: KQP88_08015.
- dGTP <=> dGMP. dGTP + H2O <=> dGMP + Diphosphate (R01855, EC 3.6.1.-). Catalysed by XTP/dITP diphosphohydrolase: rdgB (KQP88_23160).
- dGTP <=> Deoxyguanosine. dGTP + H2O <=> Deoxyguanosine + Triphosphate (R01856, EC 3.1.5.1). Catalysed by dGTPase: KQP88_14055.
- Deoxyguanosine <=> dGMP. dGMP + H2O <=> Deoxyguanosine + Orthophosphate (R01968, EC 3.1.3.5). Catalysed by 5'-nucleotidase: KQP88_14265; 5'/3'-nucleotidase: surE.
- Dihydrofolate <=> Folate. Dihydrofolate + NAD+ <=> Folate + NADH + H+ (R02235, EC 1.5.1.3). Catalysed by dihydrofolate reductase: KQP88_01805.
- Folate <=> Tetrahydrofolate. Tetrahydrofolate + 2 NAD+ <=> Folate + 2 NADH + 2 H+ (R00937, EC 1.5.1.3). Catalysed by dihydrofolate reductase: KQP88_01805.
- Tetrahydrofolate <=> 10-Formyltetrahydrofolate. 10-Formyltetrahydrofolate + H2O <=> Formate + Tetrahydrofolate (R00944, EC 3.5.1.10). Catalysed by formyltetrahydrofolate deformylase: purU (KQP88_02265), purU (KQP88_11145), purU (KQP88_19495).
- Folinic acid <=> 5,10-Methenyltetrahydrofolate. ATP + Folinic acid + H+ <=> ADP + Orthophosphate + 5,10-Methenyltetrahydrofolate (R02301, EC 6.3.3.2). Catalysed by 5-formyltetrahydrofolate cyclo-ligase: KQP88_01220.
- Tetrahydrofolate <=> 10-Formyltetrahydrofolate. L-Methionyl-tRNA + 10-Formyltetrahydrofolate <=> Tetrahydrofolate + N-Formylmethionyl-tRNA (R03940, EC 2.1.2.9). Catalysed by methionyl-tRNA formyltransferase: fmt (KQP88_00080).
- Tetrahydrofolate <=> 5,10-Methenyltetrahydrofolate. 5'-Phosphoribosylglycinamide + 5,10-Methenyltetrahydrofolate + H2O <=> 5'-Phosphoribosyl-N-formylglycinamide + Tetrahydrofolate (R04326, EC 2.1.2.2). Catalysed by phosphoribosylglycinamide formyltransferase 1: purN.
- Folate <=> Tetrahydrofolate. Tetrahydrofolate + 2 NADP+ <=> Folate + 2 NADPH + 2 H+ (R00940, EC 1.5.1.3). Catalysed by dihydrofolate reductase: KQP88_01805.
- Dihydrofolate <=> Folate. Dihydrofolate + NADP+ <=> Folate + NADPH + H+ (R02236, EC 1.5.1.3). Catalysed by dihydrofolate reductase: KQP88_01805.
- Thiosulfate <=> Sulfite. Thiosulfate + Cyanide ion <=> Sulfite + Thiocyanate (R01931, EC 2.8.1.1). Catalysed by thiosulfate/3-mercaptopyruvate sulfurtransferase: KQP88_01860; thiosulfate sulfurtransferase: glpE (KQP88_03030).
- P1,P4-Bis(5'-adenosyl)tetraphosphate <=> ADP. P1,P4-Bis(5'-adenosyl)tetraphosphate + H2O <=> 2 ADP (R00125, EC 3.6.1.41). Catalysed by bis(5'-nucleosyl)-tetraphosphatase (symmetrical): KQP88_03035.
- AMP <=> Adenine. AMP + H2O <=> Adenine + D-Ribose 5-phosphate (R00182, EC 3.2.2.4). Catalysed by AMP nucleosidase: amn (KQP88_21135); pyrimidine/purine-5'-nucleotide nucleosidase: ppnN (KQP88_16155).
- Adenosine <=> Adenine. Adenosine + Orthophosphate <=> Adenine + alpha-D-Ribose 1-phosphate (R01561, EC 2.4.2.1). Catalysed by purine-nucleoside/S-methyl-5'-thioadenosine phosphorylase / adenosine deaminase: pgeF; purine/pyrimidine-nucleoside phosphorylase: KQP88_08015.
- AMP <=> Adenine. AMP + Diphosphate <=> Adenine + 5-Phospho-alpha-D-ribose 1-diphosphate (R00190, EC 2.4.2.7). Catalysed by adenine phosphoribosyltransferase: KQP88_07845.
- ATP <=> AMP. ATP + H2O <=> AMP + Diphosphate (R00087, EC 3.6.1.9). Catalysed by nucleoside triphosphate diphosphatase: mazG.
- ATP <=> 3',5'-Cyclic AMP. ATP <=> 3',5'-Cyclic AMP + Diphosphate (R00089, EC 4.6.1.1). Catalysed by adenylate cyclase, class 1: KQP88_00985.
- 3',5'-Cyclic AMP <=> AMP. 3',5'-Cyclic AMP + H2O <=> AMP (R00191, EC 3.1.4.53). Catalysed by 3',5'-cyclic-AMP phosphodiesterase: cpdA (KQP88_02630), KQP88_22760.
- dATP <=> dADP. dATP + Pyruvate <=> dADP + Phosphoenolpyruvate (R01138, EC 2.7.1.40). Catalysed by pyruvate kinase: pyk.
- dADP <=> dAMP. ATP + dAMP <=> ADP + dADP (R01547, EC 2.7.4.3). Catalysed by adenylate kinase: adk.
- dAMP <=> Deoxyadenosine. dAMP + H2O <=> Deoxyadenosine + Orthophosphate (R02088, EC 3.1.3.5). Catalysed by 5'-nucleotidase: KQP88_14265; 5'/3'-nucleotidase: surE.
- Dimethyl sulfone <=> Methanesulfonic acid. Dimethyl sulfone + 2 Reduced FMN + 2 Oxygen <=> Methanesulfonic acid + Formaldehyde + 2 FMN + 2 H2O (R10203, EC 1.14.14.35). Catalysed by dimethylsulfone monooxygenase: sfnG (KQP88_06715).
- Methanesulfonic acid <=> Sulfite. Methanesulfonic acid + Reduced FMN + Oxygen <=> FMN + Sulfite + H2O + Formaldehyde (R10206, EC 1.14.14.34, 1.14.14.5). Catalysed by FMN reductase: ssuE (KQP88_08580); alkanesulfonate monooxygenase: ssuD (KQP88_08495), KQP88_17430.
- L-Methionine <=> L-Methionine S-oxide. L-Methionine + Thioredoxin disulfide + H2O <=> L-Methionine S-oxide + Thioredoxin (R02025, EC 1.8.4.14). Catalysed by L-methionine (R)-S-oxide reductase: KQP88_17595.
- Cob(I)yrinate a,c diamide <=> Adenosyl cobyrinate a,c diamide. Cob(I)yrinate a,c diamide + ATP <=> Adenosyl cobyrinate a,c diamide + Triphosphate (R05220, EC 2.5.1.17). Catalysed by cob(I)alamin adenosyltransferase: KQP88_19855; cob(I)alamin adenosyltransferase: cobO.
- 1-(5'-Phosphoribosyl)-5-amino-4-imidazolecarboxamide <=> 5-Amino-4-imidazolecarboxyamide. 1-(5'-Phosphoribosyl)-5-amino-4-imidazolecarboxamide + Diphosphate <=> 5-Amino-4-imidazolecarboxyamide + 5-Phospho-alpha-D-ribose 1-diphosphate (R04378, EC 2.4.2.7). Catalysed by adenine phosphoribosyltransferase: KQP88_07845.
- Hypoxanthine <=> Adenine. Adenine + H2O <=> Hypoxanthine + Ammonia (R01244, EC 3.5.4.2). Catalysed by adenine deaminase: KQP88_03185.
- IMP <=> Hypoxanthine. IMP + Diphosphate <=> Hypoxanthine + 5-Phospho-alpha-D-ribose 1-diphosphate (R01132, EC 2.4.2.8). Catalysed by hypoxanthine phosphoribosyltransferase: KQP88_04365.
- Dimethylallyl diphosphate <=> tRNA containing 6-isopentenyladenosine. Dimethylallyl diphosphate + tRNA adenine <=> Diphosphate + tRNA containing 6-isopentenyladenosine (R01122, EC 2.5.1.75). Catalysed by tRNA dimethylallyltransferase: miaA (KQP88_02740).
- 3-Methyl-2-oxobutanoic acid <=> L-Valine. L-Valine + Pyruvate <=> 3-Methyl-2-oxobutanoic acid + L-Alanine (R01215, EC 2.6.1.66). Catalysed by alanine-synthesizing transaminase: KQP88_17620.
- 3-Methyl-2-oxobutanoic acid <=> L-Valine. L-Valine + H2O + NAD+ <=> 3-Methyl-2-oxobutanoic acid + Ammonia + NADH + H+ (R01434, EC 1.4.1.9). Catalysed by leucine dehydrogenase: KQP88_04580.
- 3-Methyl-2-oxobutanoic acid <=> [Dihydrolipoyllysine-residue (2-methylpropanoyl)transferase] S-(2-methylpropanoyl)dihydrolipoyllysine. 3-Methyl-2-oxobutanoic acid + Enzyme N6-(lipoyl)lysine <=> [Dihydrolipoyllysine-residue (2-methylpropanoyl)transferase] S-(2-methylpropanoyl)dihydrolipoyllysine + CO2 (R01701, EC 1.2.4.4). Catalysed by 2-oxoisovalerate dehydrogenase E1 component subunit alpha: pdhA; 2-oxoisovalerate dehydrogenase E1 component subunit beta: KQP88_04590.
- 2-Oxobutanoate <=> 2-(alpha-Hydroxypropyl)thiamine diphosphate. 2-Oxobutanoate + Thiamin diphosphate <=> 2-(alpha-Hydroxypropyl)thiamine diphosphate + CO2 (R10996, EC 1.2.4.4). Catalysed by 2-oxoisovalerate dehydrogenase E1 component subunit alpha: pdhA; 2-oxoisovalerate dehydrogenase E1 component subunit beta: KQP88_04590.
- 2-(alpha-Hydroxypropyl)thiamine diphosphate <=> Enzyme N6-(S-propyldihydrolipoyl)lysine. 2-(alpha-Hydroxypropyl)thiamine diphosphate + Enzyme N6-(lipoyl)lysine <=> Enzyme N6-(S-propyldihydrolipoyl)lysine + Thiamin diphosphate (R10997, EC 1.2.4.4). Catalysed by 2-oxoisovalerate dehydrogenase E1 component subunit alpha: pdhA; 2-oxoisovalerate dehydrogenase E1 component subunit beta: KQP88_04590.
- (S)-3-Methyl-2-oxopentanoic acid <=> L-Isoleucine. L-Isoleucine + NAD+ + H2O <=> (S)-3-Methyl-2-oxopentanoic acid + Ammonia + NADH + H+ (R02196, EC 1.4.1.9). Catalysed by leucine dehydrogenase: KQP88_04580.
- (S)-3-Methyl-2-oxopentanoic acid <=> [Dihydrolipoyllysine-residue (2-methylpropanoyl)transferase] S-(2-methylbutanoyl)dihydrolipoyllysine. (S)-3-Methyl-2-oxopentanoic acid + Enzyme N6-(lipoyl)lysine <=> [Dihydrolipoyllysine-residue (2-methylpropanoyl)transferase] S-(2-methylbutanoyl)dihydrolipoyllysine + CO2 (R04225, EC 1.2.4.4). Catalysed by 2-oxoisovalerate dehydrogenase E1 component subunit alpha: pdhA; 2-oxoisovalerate dehydrogenase E1 component subunit beta: KQP88_04590.
- (S)-2-Methylbutanoyl-CoA <=> [Dihydrolipoyllysine-residue (2-methylpropanoyl)transferase] S-(2-methylbutanoyl)dihydrolipoyllysine. (S)-2-Methylbutanoyl-CoA + Enzyme N6-(dihydrolipoyl)lysine <=> CoA + [Dihydrolipoyllysine-residue (2-methylpropanoyl)transferase] S-(2-methylbutanoyl)dihydrolipoyllysine (R03174, EC 2.3.1.168). Catalysed by 2-oxoisovalerate dehydrogenase E2 component (dihydrolipoyl transacylase): KQP88_04595.
- alpha-D-Glucose <=> D-Fructose (R00878, EC 5.3.1.5). Catalysed by xylose isomerase: xylA (KQP88_06970).
- D-Fructose <=> D-Fructose 6-phosphate. ATP + D-Fructose <=> ADP + D-Fructose 6-phosphate (R00760, EC 2.7.1.4). Catalysed by fructokinase: KQP88_10625.
- D-Fructose 1-phosphate <=> Glycerone phosphate. D-Fructose 1-phosphate <=> Glycerone phosphate + D-Glyceraldehyde (R02568, EC 4.1.2.13). Catalysed by fructose-bisphosphate aldolase, class II: fba.
- D-Fructose 1-phosphate <=> D-Fructose 1,6-bisphosphate. ATP + D-Fructose 1-phosphate <=> ADP + D-Fructose 1,6-bisphosphate (R13203, EC 2.7.1.56). Catalysed by 1-phosphofructokinase: pfkB (KQP88_20385).
- D-Fructose <=> D-Fructose 1-phosphate. Protein N(pi)-phospho-L-histidine + D-Fructose <=> Protein histidine + D-Fructose 1-phosphate (R03232, EC 2.7.1.202). Catalysed by fructose PTS system EIIBC or EIIC component: KQP88_20380.
- alpha-D-Glucose <=> beta-D-Glucose (R01602, EC 5.1.3.3). Catalysed by aldose 1-epimerase: KQP88_11680.
- beta-D-Glucose <=> beta-D-Glucose 6-phosphate. ATP + beta-D-Glucose <=> ADP + beta-D-Glucose 6-phosphate (R01600, EC 2.7.1.2). Catalysed by glucokinase: KQP88_05070.
- CTP <=> CMP. CTP + H2O <=> CMP + Diphosphate (R00515, EC 3.6.1.9, 3.6.1.-). Catalysed by nucleoside triphosphate diphosphatase: mazG; nucleoside triphosphate pyrophosphatase: KQP88_20320.
- CMP <=> Cytosine. CMP + H2O <=> Cytosine + D-Ribose 5-phosphate (R00510, EC 3.2.2.10). Catalysed by pyrimidine/purine-5'-nucleotide nucleosidase: ppnN.
- CMP <=> Cytidine. CMP + H2O <=> Cytidine + Orthophosphate (R00511, EC 3.1.3.5). Catalysed by 5'-nucleotidase: KQP88_14265; 5'/3'-nucleotidase: surE.
- Uracil <=> Cytosine. Cytosine + H2O <=> Uracil + Ammonia (R00974, EC 3.5.4.1). Catalysed by cytosine/creatinine deaminase: KQP88_18335.
- Cytidine <=> Cytosine. Cytidine + Orthophosphate <=> Cytosine + alpha-D-Ribose 1-phosphate (R02296, EC 2.4.2.2). Catalysed by purine/pyrimidine-nucleoside phosphorylase: KQP88_08015.
- CDP <=> CMP. ATP + CMP <=> ADP + CDP (R00512, EC 2.7.4.25). Catalysed by CMP/dCMP kinase: cmk (KQP88_17760).
- dCTP <=> dUTP. dCTP + H2O <=> dUTP + Ammonia (R02325, EC 3.5.4.13). Catalysed by dCTP deaminase: KQP88_07050, dcd (KQP88_18700).
- dUDP <=> dUMP. ATP + dUMP <=> ADP + dUDP (R02098, EC 2.7.4.9). Catalysed by dTMP kinase: tmk.
- D-Serine <=> Pyruvate. D-Serine <=> Pyruvate + Ammonia (R00221, EC 4.3.1.18). Catalysed by D-serine dehydratase: KQP88_12000.
- L-Serine <=> Dehydroalanine. L-Serine <=> Dehydroalanine + H2O (R00590, EC 4.3.1.17). Catalysed by L-serine dehydratase: KQP88_06820.
- L-Serine <=> 5,10-Methylenetetrahydromethanopterin. L-Serine + 5,6,7,8-Tetrahydromethanopterin <=> 5,10-Methylenetetrahydromethanopterin + Glycine + H2O (R09099, EC 2.1.2.1). Catalysed by glycine hydroxymethyltransferase: KQP88_02240, KQP88_20830.
- N-Acetyl-D-glucosamine <=> N-Acetyl-alpha-D-glucosamine 1-phosphate. N-Acetyl-D-glucosamine + ATP <=> N-Acetyl-alpha-D-glucosamine 1-phosphate + ADP (R08968, EC 2.7.1.162, 2.7.1.-). Catalysed by N-acetylmuramate 1-kinase: KQP88_03065.
- Chitobiose <=> N-Acetyl-D-glucosamine. Chitobiose + H2O <=> 2 N-Acetyl-D-glucosamine (R00022, EC 3.2.1.52). Catalysed by beta-N-acetylhexosaminidase: nagZ (KQP88_15095).
- Uroporphyrinogen I <=> Coproporphyrinogen I. Uroporphyrinogen I <=> Coproporphyrinogen I + 4 CO2 (R04972, EC 4.1.1.37). Catalysed by uroporphyrinogen decarboxylase: hemE.
- Protoporphyrin <=> Magnesium protoporphyrin. ATP + Protoporphyrin + Magnesium cation + H2O <=> ADP + Orthophosphate + Magnesium protoporphyrin + 2 H+ (R03877, EC 6.6.1.1). Catalysed by magnesium chelatase subunit I: KQP88_10830.
- Heme <=> Heme O. Heme + H2O + trans,trans-Farnesyl diphosphate <=> Heme O + Diphosphate (R07411, EC 2.5.1.141). Catalysed by heme o synthase: cyoE (KQP88_00255), cyoE (KQP88_05255).
- Heme O <=> Heme A. Heme O + H2O + 2 Acceptor <=> Heme A + 2 Reduced acceptor (R07412, EC 1.17.99.9). Catalysed by heme a synthase: KQP88_00260.
- Hydroxyproline <=> L-1-Pyrroline-3-hydroxy-5-carboxylate. Hydroxyproline + NAD+ <=> L-1-Pyrroline-3-hydroxy-5-carboxylate + NADH + H+ (R03291, EC 1.5.1.2). Catalysed by pyrroline-5-carboxylate reductase: KQP88_23135.
- Hydroxyproline <=> L-1-Pyrroline-3-hydroxy-5-carboxylate. Hydroxyproline + NADP+ <=> L-1-Pyrroline-3-hydroxy-5-carboxylate + NADPH + H+ (R03293, EC 1.5.1.2). Catalysed by pyrroline-5-carboxylate reductase: KQP88_23135.
- alpha-D-Ribose 1-phosphate <=> D-Ribose 5-phosphate (R01057, EC 5.4.2.2). Catalysed by phosphoglucomutase: pgm; phosphomannomutase / phosphoglucomutase: KQP88_00725.
- UMP <=> UTP. UTP + H2O <=> UMP + Diphosphate (R00662, EC 3.6.1.9, 3.6.1.-). Catalysed by nucleoside triphosphate diphosphatase: mazG; nucleoside triphosphate pyrophosphatase: KQP88_20320; UTP pyrophosphatase: KQP88_02115.
- UMP <=> Uridine. UMP + H2O <=> Uridine + Orthophosphate (R00963, EC 3.1.3.5). Catalysed by 5'-nucleotidase: KQP88_14265; 5'/3'-nucleotidase: surE.
- UMP <=> Uracil. UMP + Diphosphate <=> Uracil + 5-Phospho-alpha-D-ribose 1-diphosphate (R00966, EC 2.4.2.9). Catalysed by uracil phosphoribosyltransferase: upp (KQP88_04360); pyrimidine operon attenuation protein / uracil phosphoribosyltransferase: pyrR (KQP88_23100).
- UMP <=> Uracil. UMP + H2O <=> Uracil + D-Ribose 5-phosphate (R12955, EC 3.2.2.10). Catalysed by pyrimidine/purine-5'-nucleotide nucleosidase: ppnN.
- Riboflavin <=> FMN. FMN + H2O <=> Riboflavin + Orthophosphate (R00548, EC 3.1.3.102). Catalysed by FMN hydrolase / 5-amino-6-(5-phospho-D-ribitylamino)uracil phosphatase: KQP88_00940.
- Thiamin diphosphate <=> Thiamin monophosphate. Thiamin diphosphate + H2O <=> Thiamin monophosphate + Orthophosphate (R00615, EC 3.6.1.-). Catalysed by ribosome biogenesis GTPase / thiamine phosphate phosphatase: rsgA.
- Thiamin diphosphate <=> Thiamin triphosphate. Thiamin diphosphate + ADP <=> Thiamin triphosphate + AMP (R11319, EC 2.7.4.3). Catalysed by adenylate kinase: adk.
- Inositol 1-phosphate <=> myo-Inositol. Inositol 1-phosphate + H2O <=> myo-Inositol + Orthophosphate (R01185, EC 3.1.3.25). Catalysed by myo-inositol-1(or 4)-monophosphatase: KQP88_05455.
- myo-Inositol <=> 2,4,6/3,5-Pentahydroxycyclohexanone. myo-Inositol + NAD+ <=> 2,4,6/3,5-Pentahydroxycyclohexanone + NADH + H+ (R01183, EC 1.1.1.18). Catalysed by myo-inositol 2-dehydrogenase / D-chiro-inositol 1-dehydrogenase: KQP88_08400, KQP88_12945.
- 2,4,6/3,5-Pentahydroxycyclohexanone <=> 3D-3,5/4-Trihydroxycyclohexane-1,2-dione. 2,4,6/3,5-Pentahydroxycyclohexanone <=> 3D-3,5/4-Trihydroxycyclohexane-1,2-dione + H2O (R02782, EC 4.2.1.44). Catalysed by inosose dehydratase: iolE (KQP88_08375).
- 3D-3,5/4-Trihydroxycyclohexane-1,2-dione <=> 5-Deoxy-D-glucuronate. 3D-3,5/4-Trihydroxycyclohexane-1,2-dione + H2O <=> 5-Deoxy-D-glucuronate (R08603, EC 3.7.1.22). Catalysed by 3D-(3,5/4)-trihydroxycyclohexane-1,2-dione acylhydrolase (decyclizing): iolD (KQP88_08395).
- 5-Deoxy-D-glucuronate <=> 2-Deoxy-5-keto-D-gluconic acid (R08503, EC 5.3.1.30). Catalysed by 5-deoxy-glucuronate isomerase: iolB (KQP88_08380).
- Menaquinone <=> Menaquinol. Menaquinone + H+ + NADH <=> Menaquinol + NAD+ (R02964, EC 1.6.5.2). Catalysed by NAD(P)H dehydrogenase (quinone): KQP88_17855; NAD(P)H dehydrogenase (quinone): wrbA (KQP88_18065); NAD(P)H dehydrogenase (quinone): KQP88_11245.
- 4-Hydroxybenzoate <=> 3,4-Dihydroxybenzoate. 4-Hydroxybenzoate + Oxygen + NADPH + H+ <=> 3,4-Dihydroxybenzoate + NADP+ + H2O (R01298, EC 1.14.13.2). Catalysed by p-hydroxybenzoate 3-monooxygenase: pobA (KQP88_16165).
- 2-Polyprenyl-6-methoxyphenol <=> 2-Polyprenyl-6-methoxy-1,4-benzoquinone. 2-Polyprenyl-6-methoxyphenol + Oxygen <=> 2-Polyprenyl-6-methoxy-1,4-benzoquinone + H2O (R08773, EC 1.14.13.-). Catalysed by 2-octaprenyl-6-methoxyphenol hydroxylase: ubiH.
- 2-Polyprenyl-6-methoxy-1,4-benzoquinone <=> 2-Polyprenyl-3-methyl-6-methoxy-1,4-benzoquinone. 2-Polyprenyl-6-methoxy-1,4-benzoquinone + S-Adenosyl-L-methionine <=> 2-Polyprenyl-3-methyl-6-methoxy-1,4-benzoquinone + S-Adenosyl-L-homocysteine (R08774). Catalysed by demethylmenaquinone methyltransferase / 2-methoxy-6-polyprenyl-1,4-benzoquinol methylase: ubiE.
- 2-Polyprenyl-3-methyl-6-methoxy-1,4-benzoquinone <=> 2-Polyprenyl-3-methyl-5-hydroxy-6-methoxy-1,4-benzoquinone. 2-Polyprenyl-3-methyl-6-methoxy-1,4-benzoquinone + Reduced acceptor + Oxygen <=> 2-Polyprenyl-3-methyl-5-hydroxy-6-methoxy-1,4-benzoquinone + Acceptor + H2O (R08775, EC 1.14.13.-). Catalysed by 3-demethoxyubiquinol 3-hydroxylase: coq7.
